One subsystem of AGORA2 Campylobacter coli 132 6, a genome-scale metabolic model of Campylobacter coli 132 6, version 2.01: 8 reactions and 6 genes.

reaction | equation | compartment | EC | gene rule | PMID
ATP:2-deoxy-5-hydroxymethylcytidine-5-diphosphate phosphotransferase | 2-Deoxy-5-hydroxymethylcytidine-5-diphosphate + ATP ⇌ 2-Deoxy-5-hydroxymethylcytidine-5-triphosphate + ADP | cytosol | - | ndk [WP_002778209.1] | -
NAD dependent dihydoorotic acid dehydrogenase | (S)-dihydroorotate + NAD+ → H+ + NADH + Orotate | cytosol | - | - | -
Dihydropyrimidinase (5, 6-Dihydrouracil) | 5,6-dihydrouracil + H2O → N-carbamoyl-beta-alaninate + H+ | cytosol | 3.5.2.2 | CCO5_RS02125 | -
DUTP Diphosphatase | dUTP + H2O → dUMP + H+ + Diphosphate | cytosol | 3.6.1.-, 3.6.1.23, 3.6.1.9 | WP_002812751.1 or CCO5_RS01770 | -
5-Nucleotidase (dUMP) | dUMP + H2O → Deoxyuridine + phosphate | cytosol | 3.1.3.5, 3.1.3.89 | CCO5_RS02095 | -
5, 6-Dihydrouracil:NAD+ Oxidoreductase | 5,6-dihydrouracil + NAD+ → H+ + NADH + uracil | cytosol | 1.3.1.1 | WP_002780118.1 | -
5, 6-Dihydrothymine:NAD+ Oxidoreductase | H+ + NADH + Thymine → 5,6-dihydrothymine + NAD+ | cytosol | 1.3.1.1 | WP_002780118.1 | -
Dihydropyrimidinase (Dihydrothymine) | 5,6-dihydrothymine + H2O → 3-Ureidoisobutyrate + H+ | cytosol | 3.5.2.2 | CCO5_RS02125 | -

Subsystem: Pyrimidine catabolism